One subsystem of M_xanthus_model_V5_3 (BondonMickael/M_xanthus-E_coli-Predation), a genome-scale metabolic model of an organism or community that the file does not name: 45 reactions and 77 genes.
The model file names no subsystems; reactions are grouped by the subsystem or pathway that their identifiers have in BiGG, VMH, KEGG or MetaCyc, so a group may be only a fragment of its pathway.

1. Transport of dicarboxylates, extracellular [c], EC 2.A.56.-.-
   Fumarate [extracellular space] + H+ [extracellular space] → Fumarate [cytosol] + H+ [cytosol]
   Genes: MXAN_2970 Closed in the default model.

2. L-methionine R-oxide transport via ABC system
   ATP [cytosol] + H2O [cytosol] + L-methionine R-oxide [extracellular space] → ADP [cytosol] + H+ [cytosol] + L-methionine R-oxide [cytosol] + Phosphate [cytosol]
   Genes: MXAN_0966 and MXAN_0967

3. phosphate ABC transporter permease protein
   H+ [cytosol] + PPi [cytosol] → H+ [extracellular space] + PPi [extracellular space]
   Genes: MXAN_2280

4. salicin transport via PEP:Pyr PTS
   Phosphoenolpyruvate [cytosol] + Salicin [extracellular space] → Pyruvate [cytosol] + Salicin-6P [cytosol]
   Genes: MXAN_6530

5. Cadmium-translocating P-type ATPase [c], EC 3.6.3.46, 3.6.3.3
   ATP [cytosol] + Cd2+ [cytosol] + H2O [cytosol] → ADP [cytosol] + Cd2+ [extracellular space] + H+ [cytosol] + Phosphate [cytosol]
   Genes: MXAN_5794 and MXAN_6281 and MXAN_5984 and MXAN_3415 and MXAN_3421 and MXAN_3422 and MXAN_3423 and MXAN_0979 and MXAN_4270

6. cadminum transport out via antiport
   Cd2+ [cytosol] + H+ [extracellular space] + K+ [extracellular space] ⇌ Cd2+ [extracellular space] + H+ [cytosol] + K+ [cytosol]
   Genes: MXAN_3382 and MXAN_5264

7. D-fructose transport via PEP:Pyr PTS
   D-Fructose [extracellular space] + Phosphoenolpyruvate [cytosol] → D-fructose-1-phosphate [cytosol] + Pyruvate [cytosol]
   Genes: MXAN_6530

8. Na+/glutamate symport [c]
   L-Glutamate [extracellular space] + Na+ [extracellular space] → L-Glutamate [cytosol] + Na+ [cytosol]
   Genes: MXAN_3877

9. Copper transport via ABC system
   ATP [cytosol] + Cu2+ [extracellular space] + H2O [cytosol] → ADP [cytosol] + Cu2+ [cytosol] + H+ [cytosol] + Phosphate [cytosol]
   Genes: MXAN_5794 and MXAN_6281 and MXAN_5984 and MXAN_3415 and MXAN_3421 and MXAN_3422 and MXAN_5543 and MXAN_3423 and MXAN_0979 and MXAN_4270

10. glycerol-3-phosphate transport in via proton symport
   Glycerol-3-phosphate [extracellular space] + H+ [extracellular space] → Glycerol-3-phosphate [cytosol] + H+ [cytosol]
   Genes: MXAN_2663 Closed in the default model.

11. mannitol transport via PEP:Pyr PTS
   D-Mannitol [extracellular space] + Phosphoenolpyruvate [cytosol] → D-mannitol-1-phosphate [cytosol] + Pyruvate [cytosol]
   Genes: MXAN_6530

12. ATP phosphohydrolase (polar-amino-acid-importing) [c], EC 3.6.3.21
   ATP [cytosol] + H2O [cytosol] + L-Histidine [extracellular space] → ADP [cytosol] + H+ [cytosol] + L-Histidine [cytosol] + Phosphate [cytosol]
   Genes: MXAN_5502

13. sucrose transport via PEP:Pyr PTS
   Phosphoenolpyruvate [cytosol] + Sucrose [extracellular space] → Pyruvate [cytosol] + 6-Phosphosucrose [cytosol]
   Genes: MXAN_6530

14. ferrichrome transport via ABC system [c]
   ATP [cytosol] + Ferrichrome [extracellular space] + H2O [cytosol] → ADP [cytosol] + Ferrichrome [cytosol] + H+ [cytosol] + Phosphate [cytosol]
   Genes: MXAN_6569

15. N-Acetyl-D-glucosamine transport via PEP:Pyr PTS
   N-Acetyl-D-glucosamine [extracellular space] + Phosphoenolpyruvate [cytosol] → N-Acetyl-D-glucosamine 6-phosphate [cytosol] + Pyruvate [cytosol]
   Genes: MXAN_6530

16. Butyro-betaine ABC transport
   Butyro-betaine [extracellular space] + ATP [cytosol] + H2O [cytosol] → Butyro-betaine [cytosol] + ADP [cytosol] + H+ [cytosol] + Phosphate [cytosol]
   Genes: MXAN_2251 and MXAN_2250 and MXAN_2249

17. Gly-Cys ABC transporters, EC 3.A.1.5.-
   ATP [cytosol] + Gly-Cys [extracellular space] + H2O [cytosol] → ADP [cytosol] + Gly-Cys [cytosol] + H+ [cytosol] + Phosphate [cytosol]
   Genes: MXAN_4664 and MXAN_4665

18. Heme transport via ABC system [c]
   ATP [cytosol] + H2O [cytosol] + Heme [extracellular space] → ADP [cytosol] + H+ [cytosol] + Heme [cytosol] + Phosphate [cytosol]
   Genes: (MXAN_3258 and MXAN_3257) or MXAN_3256

19. Maltose-ABC transport, EC 3.6.3.18, 3.6.3.19
   ATP [cytosol] + H2O [cytosol] + Maltose [extracellular space] → ADP [cytosol] + H+ [cytosol] + Maltose [cytosol] + Phosphate [cytosol]
   Genes: (MXAN_5377 and MXAN_7225) or (MXAN_5378 and MXAN_7295 and MXAN_5379 and MXAN_7294) or MXAN_7293

20. Glycine betaine transport via ABC system [c], EC 3.A.1.12.-
   ATP [cytosol] + BET [extracellular space] + H2O [cytosol] → ADP [cytosol] + BET [cytosol] + H+ [cytosol] + Phosphate [cytosol]
   Genes: MXAN_2251 and MXAN_2250 and MXAN_2249

21. Glycine betaine transport via proton symport, reversible [c], EC 2.A.1.6.-
   BET [extracellular space] + H+ [extracellular space] ⇌ BET [cytosol] + H+ [cytosol]
   Genes: MXAN_6841

22. ATP phosphohydrolase (ferric-ion-transporting) [c], EC 3.6.3.30
   fe3 [extracellular space] + ATP [cytosol] + H2O [cytosol] → fe3 [cytosol] + ADP [cytosol] + H+ [cytosol] + Phosphate [cytosol]
   Genes: MXAN_0770

23. arsenobetaine transport in via ABC system
   ARSENOBETAINE [extracellular space] + ATP [cytosol] + H2O [cytosol] → ADP [cytosol] + ARSENOBETAINE [cytosol] + H+ [cytosol] + Phosphate [cytosol]
   Genes: MXAN_2251 and MXAN_2250 and MXAN_2249

24. D-malate transport in via proton symport
   H+ [extracellular space] + D-Malate [extracellular space] ⇌ H+ [cytosol] + D-Malate [cytosol]
   Genes: MXAN_2970

25. sulfate transport in via proton symport, EC 2.A.53.-.-
   H+ [extracellular space] + Sulfate [extracellular space] ⇌ H+ [cytosol] + Sulfate [cytosol]
   Genes: MXAN_6506 and MXAN_6505

26. thiosulfate transport via ABC system [c], EC 3.6.3.25
   ATP [cytosol] + H2O [cytosol] + H2S2O3 [extracellular space] → ADP [cytosol] + H+ [cytosol] + Phosphate [cytosol] + H2S2O3 [cytosol]
   Genes: MXAN_4818 and MXAN_4821

27. nonpolar-amino-acid-transporting ATPase [c], EC 3.6.3.22
   ATP [cytosol] + H2O [cytosol] + L-Isoleucine [extracellular space] → ADP [cytosol] + H+ [cytosol] + L-Isoleucine [cytosol] + Phosphate [cytosol]
   Genes: MXAN_6661 and MXAN_1151 and MXAN_1706 and MXAN_1262 and MXAN_6664 and MXAN_1763 and MXAN_6245 and MXAN_6662 and MXAN_6663 and MXAN_5999

28. Biotin ABC transporter
   ATP [cytosol] + BIOT [extracellular space] + H2O [cytosol] → ADP [cytosol] + BIOT [cytosol] + H+ [cytosol] + Phosphate [cytosol]
   Genes: MXAN_2207

29. Nitrate reductase cytochrome-c type (2 protons translocated)
   2 Cytochrome c2+ [cytosol] + 4 H+ [cytosol] + Nitrate [cytosol] ⇌ 2 Cytochrome c3+ [cytosol] + H2O [cytosol] + 2 H+ [extracellular space] + Nitrite [cytosol]
   Genes: MXAN_5559

30. ATP phosphohydrolase (disaccharide-importing), EC 3.6.3.18
   ATP [cytosol] + Chitobiose [extracellular space] + H2O [cytosol] → ADP [cytosol] + Chitobiose [cytosol] + H+ [cytosol] + Phosphate [cytosol]
   Genes: MXAN_6552 and MXAN_6551

31. cytochrome-c oxidase (2 protons translocated) [c]
   2 Cytochrome c2+ [cytosol] + 4 H+ [cytosol] + 0.5 O2 [cytosol] → 2 Cytochrome c3+ [cytosol] + H2O [cytosol] + 2 H+ [extracellular space]
   Genes: MXAN_3868 and MXAN_3869 and MXAN_6087 and MXAN_6086 and MXAN_3867 and MXAN_6088

32. chloride (Cl-1) transport via diffusion (extracellular to periplasm)
   Cl- [extracellular space] ⇌ Cl- [cytosol]
   Genes: MXAN_6307 and MXAN_0978 and MXAN_7465

33. D-lactate transport via proton symport (periplasm)
   H+ [extracellular space] + D-Lactate [extracellular space] → H+ [cytosol] + D-Lactate [cytosol] Closed in the default model.

34. h2s transport (periplasm)
   H2S [cytosol] ⇌ H2S [extracellular space]

35. Pyridoxal transport
   Pyridoxal [extracellular space] ⇌ Pyridoxal [cytosol]

36. zinc transport via ABC system [c], EC 3.A.1.15.-, 7.2.2.s
   ATP [cytosol] + H2O [cytosol] + Zn2+ [extracellular space] → ADP [cytosol] + H+ [cytosol] + Phosphate [cytosol] + Zn2+ [cytosol]
   Genes: MXAN_2948 and MXAN_0629 and MXAN_2951 and MXAN_7352

37. ZN2t4
   H+ [extracellular space] + K+ [extracellular space] + Zn2+ [cytosol] ⇌ H+ [cytosol] + K+ [cytosol] + Zn2+ [extracellular space]
   Genes: MXAN_3382 and MXAN_5264

38. Zn2+:proton symport
   H+ [extracellular space] + Zn2+ [extracellular space] → H+ [cytosol] + Zn2+ [cytosol]
   Genes: MXAN_4087 and MXAN_5682

39. L-methionine S-oxide transport via ABC system
   ATP [cytosol] + H2O [cytosol] + L-Methionine S-oxide [extracellular space] → ADP [cytosol] + H+ [cytosol] + L-Methionine S-oxide [cytosol] + Phosphate [cytosol]
   Genes: MXAN_0966 and MXAN_0967

40. L-Methionine S-oxide transport via proton symport
   H+ [cytosol] + L-Methionine S-oxide [cytosol] → H+ [extracellular space] + L-Methionine S-oxide [extracellular space]

41. cytochrome-bd oxidase (2 protons translocated)
   Cytochrome-bd-red [cytosol] + 4 H+ [cytosol] + 0.5 O2 [cytosol] → Cytochrome-bd-ox [cytosol] + H2O [cytosol] + 2 H+ [extracellular space]
   Genes: MXAN_6913 and MXAN_6912

42. cytochrome-bd reductase (ubiquinol: 2 protons)
   Cytochrome-bd-ox [cytosol] + Ubiquinol-8 [cytosol] → Cytochrome-bd-red [cytosol] + 2 H+ [extracellular space] + Ubiquinone-8 [cytosol]
   Genes: MXAN_6913 and MXAN_6912

43. cytochrome-bd reductase (menaquinol: 2 protons)
   Cytochrome-bd-ox [cytosol] + Menaquinol 8 [cytosol] → Cytochrome-bd-red [cytosol] + 2 H+ [extracellular space] + Menaquinone 8 [cytosol]
   Genes: MXAN_6913 and MXAN_6912

44. cytochrome oxidase cbb3 (Ubiquinol-8: 2 protons)
   Cytochrome-cbb-red [cytosol] + 4 H+ [cytosol] + 0.5 O2 [cytosol] → Cytochrome-cbb-ox [cytosol] + H2O [cytosol] + 2 H+ [extracellular space]
   Genes: MXAN_5540 and MXAN_5539 and MXAN_5543 and MXAN_5538 and MXAN_5541

45. cytochrome oxidase cbb3 (Ubiquinol-8: 2 protons)
   Cytochrome-cbb-ox [cytosol] + Ubiquinol-8 [cytosol] → Cytochrome-cbb-red [cytosol] + 2 H+ [extracellular space] + Ubiquinone-8 [cytosol]
   Genes: MXAN_5540 and MXAN_5539 and MXAN_5543 and MXAN_5538 and MXAN_5541

Subsystem: Transport